Exchange and demand reactions in Staphylococcus warneri
Subsystem of 1292.160 (emmamglass/Bacterial_Pathogens_GENRE_Database), a genome-scale metabolic model of Staphylococcus warneri. It holds 38 reactions.

Boundary reactions, extracellular, both ways: Mg; TPP; K+; Ca2+; Mn2+; Dethiobiotin; Nitrite; Co3+; Na+; L-Histidine; H+; Sulfite; methymenaquinol 7; L-Alanine; L-Arginine; L-Asparagine; L-Aspartate; L-Cysteine; L-Glutamine; L-Glutamate; Glycine; L-Isoleucine; L-Leucine; L-Lysine; L-Methionine; L-Phenylalanine; L-Proline; L-Serine; L-Threonine; L-Tryptophan; L-Tyrosine; L-Valine; D-Glucose; Co2+; Fe2+; Cl-; O2.

Boundary reactions, cytosol, leaves the system: Biomass.